Transport, Outer Membrane in an organism or community that the file does not name
Subsystem of bin_37_operams (gzampieri/coco_paper), a genome-scale metabolic model of an organism or community that the file does not name. It holds 7 reactions.
The model file names no subsystems; reactions are grouped by the subsystem or pathway that their identifiers have in BiGG, VMH, KEGG or MetaCyc, so a group may be only a fragment of its pathway.

reaction | equation | compartment | EC | gene rule | PMID
Arsenate transporter (extracellular to periplasm) | Arsenate [extracellular space] <=> Arsenate [periplasm] | several | - | - | -
Fatty acid (dodecanoate) transport via facilitated irreversible diffusion (extracellular to periplasm) | Dodecanoate (n-C12:0) [extracellular space] => Dodecanoate (n-C12:0) [periplasm] | several | - | - | -
Guanine transport via diffusion (extracellular to periplasm) | Guanine [extracellular space] <=> Guanine [periplasm] | several | - | - | -
Hexadecanoate transport via facilitated irreversible diffusion (extracellular to periplasm) | Hexadecanoate (n-C16:0) [extracellular space] => Hexadecanoate (n-C16:0) [periplasm] | several | - | - | -
Octadecanoate transport via facilitated irreversible diffusion (extracellular to periplasm) | Octadecanoate (n-C18:0) [extracellular space] => Octadecanoate (n-C18:0) [periplasm] | several | - | - | -
Octadecenoate (n-C18:1) transport via facilitated irreversible diffusion (extracellular to periplasm) | Octadecenoate (n-C18:1) [extracellular space] => Octadecenoate (n-C18:1) [periplasm] | several | - | - | -
Tetradecanoate transport via facilitated irreversible diffusion (extracellular to periplasm) | Tetradecanoate (n-C14:0) [extracellular space] => Tetradecanoate (n-C14:0) [periplasm] | several | - | - | -